Lipopolysaccharide biosynthesis in Desulfosporosinus meridiei (strain ATCC BAA-275 / DSM 13257 / NCIMB 13706 / S10)
Subsystem of Path2Models BMID000000142419, a genome-scale metabolic model of Desulfosporosinus meridiei (strain ATCC BAA-275 / DSM 13257 / NCIMB 13706 / S10). It holds 3 reactions and 2 genes.
The model assigns no subsystems; reactions are grouped by the KEGG pathway of their KEGG reaction, so a group may be only a fragment of its pathway. Arrows are two-way because the pipeline did not curate directions.

reaction | equation | compartment | EC | gene rule | PMID
D-glycero-beta-D-manno-heptose-7-phosphate aldose-ketose-isomerase | sedoheptulose 7-phosphate(2-) ⇌ D-glycero-beta-D-manno-heptose 7-phosphate | intracellular | 5.3.1.28 | Desmer_4160 | -
ATP:D-glycero-alpha-D-manno-heptose 7-phosphate 1-phosphotransferase | H(+) + D-glycero-alpha-D-manno-heptose 1,7-bisphosphate + ADP ⇌ ATP + D-glycero-alpha-D-manno-heptose 7-phosphate | intracellular | 2.7.1.168 | Desmer_4162 | -
D-glycero-alpha-D-manno-heptose 7-phosphate aldose-ketose-isomerase | sedoheptulose 7-phosphate(2-) ⇌ D-glycero-alpha-D-manno-heptose 7-phosphate | intracellular | 5.3.1.28 | Desmer_4160 | -

Genes: Desmer_4160, Desmer_4162